One carbon pool by folate - Lactococcus lactis AI06
KEGG pathway llj00670
Organism: Lactococcus lactis AI06 (Prokaryotes > Bacteria > Bacilli > Lactococcus)
Derived from the reference map by orthology, which does not show that the pathway is active here.
Class: Metabolism > Metabolism of cofactors and vitamins

C1-unit interconversion, prokaryotes (module M00140, complete in this genome):
(1) Tetrahydrofolate <=> 5,10-Methylenetetrahydrofolate. 5,10-Methylenetetrahydrofolate + Glycine + H2O <=> Tetrahydrofolate + L-Serine (R00945, EC 2.1.2.1). Catalysed by glycine hydroxymethyltransferase: glyA (LG36_0565).
(2) 5,10-Methylenetetrahydrofolate <=> 5,10-Methenyltetrahydrofolate. 5,10-Methylenetetrahydrofolate + NADP+ <=> 5,10-Methenyltetrahydrofolate + NADPH (R01220, EC 1.5.1.5). Catalysed by methylenetetrahydrofolate dehydrogenase (NADP+) / methenyltetrahydrofolate cyclohydrolase: folD (LG36_1485).
(3) 5,10-Methenyltetrahydrofolate <=> 10-Formyltetrahydrofolate. 5,10-Methenyltetrahydrofolate + H2O <=> 10-Formyltetrahydrofolate + H+ (R01655, EC 3.5.4.9). Catalysed by methylenetetrahydrofolate dehydrogenase (NADP+) / methenyltetrahydrofolate cyclohydrolase: folD.
(4) 10-Formyltetrahydrofolate <=> Tetrahydrofolate. Tetrahydrofolate + Formate + ATP <=> ADP + Orthophosphate + 10-Formyltetrahydrofolate (R00943, EC 6.3.4.3). Catalysed by formate--tetrahydrofolate ligase: fhs (LG36_1390).

Further reactions:
  5,10-Methylenetetrahydrofolate <=> Dihydrofolate. dUMP + 5,10-Methylenetetrahydrofolate <=> Dihydrofolate + dTMP (R02101, EC 2.1.1.45). Catalysed by thymidylate synthase: thyA (LG36_0831).
  Dihydrofolate <=> Tetrahydrofolate. Tetrahydrofolate + NAD+ <=> Dihydrofolate + NADH + H+ (R00936, EC 1.5.1.3). Catalysed by dihydrofolate reductase: dfrA (LG36_1232).
  Dihydrofolate <=> Tetrahydrofolate. Tetrahydrofolate + NADP+ <=> Dihydrofolate + NADPH + H+ (R00939, EC 1.5.1.3). Catalysed by dihydrofolate reductase: dfrA.
  5,10-Methylenetetrahydrofolate => 5-Methyltetrahydrofolate. 5-Methyltetrahydrofolate + NAD+ <=> 5,10-Methylenetetrahydrofolate + NADH + H+ (R07168, EC 1.5.1.54). Catalysed by methylenetetrahydrofolate reductase (NADH): metF (LG36_1147).
  Folinic acid => 5,10-Methenyltetrahydrofolate. ATP + Folinic acid + H+ <=> ADP + Orthophosphate + 5,10-Methenyltetrahydrofolate (R02301, EC 6.3.3.2). Catalysed by 5-formyltetrahydrofolate cyclo-ligase: ybhA (LG36_0147).
  5,10-Methenyltetrahydrofolate => Tetrahydrofolate. 5'-Phosphoribosylglycinamide + 5,10-Methenyltetrahydrofolate + H2O <=> 5'-Phosphoribosyl-N-formylglycinamide + Tetrahydrofolate (R04326, EC 2.1.2.2). Catalysed by phosphoribosylglycinamide formyltransferase 1: purN (LG36_0848).
  10-Formyltetrahydrofolate => Tetrahydrofolate. L-Methionyl-tRNA + 10-Formyltetrahydrofolate <=> Tetrahydrofolate + N-Formylmethionyl-tRNA (R03940, EC 2.1.2.9). Catalysed by methionyl-tRNA formyltransferase: frnt (LG36_1848).
  10-Formyltetrahydrofolate <=> Tetrahydrofolate. 10-Formyltetrahydrofolate + 5'-Phosphoribosylglycinamide <=> Tetrahydrofolate + 5'-Phosphoribosyl-N-formylglycinamide (R04325, EC 2.1.2.2). Catalysed by phosphoribosylglycinamide formyltransferase 1: purN.
  10-Formyltetrahydrofolate <=> Tetrahydrofolate. 10-Formyltetrahydrofolate + 1-(5'-Phosphoribosyl)-5-amino-4-imidazolecarboxamide <=> Tetrahydrofolate + 1-(5'-Phosphoribosyl)-5-formamido-4-imidazolecarboxamide (R04560, EC 2.1.2.3). Catalysed by phosphoribosylaminoimidazolecarboxamide formyltransferase / IMP cyclohydrolase: purH (LG36_0853).
  Folate => Tetrahydrofolate. Tetrahydrofolate + 2 NAD+ <=> Folate + 2 NADH + 2 H+ (R00937, EC 1.5.1.3). Catalysed by dihydrofolate reductase: dfrA.
  Folate => Tetrahydrofolate. Tetrahydrofolate + 2 NADP+ <=> Folate + 2 NADPH + 2 H+ (R00940, EC 1.5.1.3). Catalysed by dihydrofolate reductase: dfrA.
  Folate <=> Dihydrofolate. Dihydrofolate + NAD+ <=> Folate + NADH + H+ (R02235, EC 1.5.1.3). Catalysed by dihydrofolate reductase: dfrA.
  Folate <=> Dihydrofolate. Dihydrofolate + NADP+ <=> Folate + NADPH + H+ (R02236, EC 1.5.1.3). Catalysed by dihydrofolate reductase: dfrA.

Modules complete in this genome:
  Tetrahydrofolate biosynthesis, GTP => THF (M00126)
  C1-unit interconversion, prokaryotes (M00140)
